Reactions with no subsystem in Salmonella enterica subsp enterica serovar Agona str 61 O 08
Subsystem of AGORA2 Salmonella enterica subsp enterica serovar Agona str 61 O 08, a genome-scale metabolic model of Salmonella enterica subsp enterica serovar Agona str 61 O 08, version 2.01. It holds 32 reactions and 19 genes.

- ADP [cytosol] + 4 H+ [periplasm] + phosphate [cytosol] → ATP [cytosol] + H2O [cytosol] + 3 H+ [cytosol]. ATP synthase (four protons for one ATP), periplasmatic, no gene assigned.
- 2 H+ [cytosol] + 0.5 O2 [cytosol] + Ubiquinol-8 [cytosol] → H2O [cytosol] + 2 H+ [periplasm] + Ubiquinone-8 [cytosol]. cytochrome oxidase bd (ubiquinol-8: 2 protons), periplasmatic, no gene assigned.
- Formate [cytosol] + 3 H+ [cytosol] + Ubiquinone-8 [cytosol] → CO2 [cytosol] + 2 H+ [periplasm] + Ubiquinol-8 [cytosol]. formate dehydrogenase (quinone-8: 2 protons), periplasmatic, no gene assigned.
- 2 Fe2+ + H+ + NAD+ ⇌ 2 Fe3+ + NADH in the cytosol. Fe2 NAD oxidoreductase, encoded by SA61_RS23280.
- 0.0079397 10-Formyltetrahydrofolate + 0.0079397 2-Demethylmenaquinone 8 + 0.0079397 5-Methyltetrahydrofolate + 0.0079397 acyl carrier protein + 0.0018061 Peptidoglycan polymer (n subunits) + 0.0079397 Adenosylcobalamin + 0.26756 L-alanine + 0.0079397 S-Adenosyl-L-methionine + 0.1934 L-arginine + 0.14833 L-asparagine + 0.14833 L-aspartate + 41.2914 ATP + 0.0079397 calcium(2+) + 0.0079397 Chloride + 0.0085871 cardiolipin (tetraoctadecanoyl, n-C18:0) + 0.0085871 cardiolipin (14-methyl-hexadecanoyl, anteiso-C17) + 0.0085871 cardiolipin (15-methyl-hexadecanoyl, iso-C17) + 0.0079397 CoA + 0.0079397 Co2+ + 0.025039 core oligosaccharide lipid A + 0.026124 CTP + 0.0079397 Cu2+ + 0.056954 L-cysteine + 0.012872 dATP + 0.014001 dCTP + 0.014001 dGTP + DNA replication + 0.02504 dTDP-L-rhamnose + 0.012872 dTTP + 0.0079397 FAD + 0.0079397 Fe2+ + 0.0079397 Fe3+ + 0.261 L-glutamine + 0.261 L-glutamate + 0.40933 Glycine + 0.0079397 Reduced glutathione + 0.042403 GTP + 41.257 H+ + 0.081948 L-histidine + 0.27043 L-isoleucine + 0.0079397 potassium + 0.02504 KDO(2)-lipid IV(A) with laurate + 0.34746 L-leucine + 0.3237 L-lysine + 0.1135 L-methionine + 0.0079397 magnesium + 0.0079397 Mn2+ + 0.0079397 Menaquinone 8 + 0.0079397 NAD+ + 0.0079397 NADP+ + 0.0085871 phosphatidylethanolamine (dioctadecanoyl, n-C18:0) + 0.0085871 Phosphatidylethanolamine (14-methyl-hexadecanoyl, anteiso-C17) + 0.0085871 Phosphatidylethanolamine (15-methyl-hexadecanoyl, iso-C17) + 0.0085871 Phosphatidylglycerol (dioctadecanoyl, n-C18:0) + 0.0085871 Phosphatidylglycerol (14-methyl-hexadecanoyl, anteiso-C17) + 0.0085871 Phosphatidylglycerol (15-methyl-hexadecanoyl, iso-C17) + 0.17619 L-phenylalanine + 0.0079397 Protoheme + 0.16103 L-proline + Protein biosynthesis + 0.0079397 Putrescine + 0.0079397 Pyridoxal 5-phosphate + 0.0079397 Ubiquinone-8 + 0.0079397 Riboflavin + RNA transcription + 0.21675 L-serine + 0.0079397 Siroheme + 0.0079397 sulfate + 0.0079397 Spermidine + 0.0079397 5,6,7,8-Tetrahydrofolate + 0.0079397 Thiamine diphosphate + 0.18684 L-threonine + 0.054496 L-tryptophan + 0.11104 L-tyrosine + 0.0018061 Undecaprenyl diphosphate + 0.028225 UTP + 0.30772 L-valine + 0.0079397 Zinc → 0.0072242 Peptidoglycan polymer (n-1 subunits) + 41.257 ADP + 0.0079397 apoprotein + Produced biomass + 0.0079397 Cobinamide + 0.0079397 5,6-Dimethylbenzimidazole + 45.354 H2O + 41.2491 phosphate + 0.18489 Diphosphate in the cytosol. bio1, no gene assigned.
- H+ + NADH + Riboflavin → NAD+ + Reduced riboflavin in the cytosol. flavin reductase (NAD) (EC 1.5.1.36, 1.5.1.41), encoded by SA61_RS19365.
- Reduced ferredoxin + NADP+ → Oxidized ferredoxin + H+ + NADPH in the cytosol. frdo (EC 1.18.1.2), encoded by WP_000796301.1 or SA61_RS24045.
- Hydrogen [cytosol] + 2 H+ [cytosol] + Ubiquinone-8 [cytosol] → 2 H+ [periplasm] + Ubiquinol-8 [cytosol]. hydrogenase (ubiquinone-8: 2 protons), periplasmatic, no gene assigned.
- H+ + NADH + Ubiquinone-8 → NAD+ + Ubiquinol-8 in the cytosol. NADH dehydrogenase (ubiquinone-8 ) (EC 1.6.5.3), encoded by WP_000211053.1 or SA61_RS21130.
- 4.5 H+ [cytosol] + NADH [cytosol] + Ubiquinone-8 [cytosol] → 3.5 H+ [periplasm] + NAD+ [cytosol] + Ubiquinol-8 [cytosol]. NADH dehydrogenase (ubiquinone-8 & 3.5 protons), periplasmatic, no gene assigned.
- 2 H+ [cytosol] + Nitrate [cytosol] + Ubiquinol-8 [cytosol] → H2O [cytosol] + 2 H+ [periplasm] + Nitrite [cytosol] + Ubiquinone-8 [cytosol]. Nitrate reductase (Ubiquinol-8), periplasmatic, no gene assigned.
- 6 Ferricytochrome c + 2 H2O + Ammonium ⇌ 6 Ferrocytochrome C + 8 H+ + Nitrite in the cytosol. Cytochrome c nitrite reductase (EC 1.7.2.2), encoded by SA61_RS25935.
- Nitrate [periplasm] + Ubiquinol-8 [cytosol] → H2O [periplasm] + Nitrite [periplasm] + Ubiquinone-8 [cytosol]. Respiratory nitrate reductase, periplasmic (Ubiquinol), periplasmatic, no gene assigned.
- 2 H+ [periplasm] + 3 Menaquinol 8 [cytosol] + Nitrite [periplasm] → 2 H2O [periplasm] + 3 Menaquinone 8 [cytosol] + Ammonium [periplasm]. Ammonia-forming cytochrome c nitrite reductase, periplasmic (Menaquinol), periplasmatic, no gene assigned.
- Hydrogen [cytosol] + 2 H+ [cytosol] + Menaquinone 8 [cytosol] → 2 H+ [periplasm] + Menaquinol 8 [cytosol]. Hydrogenase (menaquinone8: 2 protons), periplasmatic, no gene assigned.
- 4 H+ [cytosol] + Menaquinol 8 [cytosol] + 0.5 O2 [cytosol] → H2O [cytosol] + 4 H+ [periplasm] + Menaquinone 8 [cytosol]. Cytochrome oxidase, proton pump (Menaquinol), periplasmatic, no gene assigned.
- H+ + Menaquinone 8 + NADH → Menaquinol 8 + NAD+ in the cytosol. NADH dehydrogenase (menaquinone-8 & 0 protons) (EC 1.6.5.3), encoded by SA61_RS21130 or WP_000211053.1.
- 2 H+ [cytosol] + Menaquinol 8 [cytosol] + 0.5 O2 [cytosol] → H2O [cytosol] + 2 H+ [periplasm] + Menaquinone 8 [cytosol]. cytochrome oxidase bd (menaquinol-8: 2 protons), periplasmatic, no gene assigned.
- Dimethyl sulfoxide + Menaquinol 8 → Dimethyl sulfide + H2O + Menaquinone 8 in the cytosol. Dimethyl sulfoxide reductase (Menaquinol 8) (EC 1.8.5.3), encoded by (SA61_RS13575 or SA61_RS08765) and (SA61_RS08760 or SA61_RS13580) and (SA61_RS08755 or SA61_RS13585 or SA61_RS24925).
- Dimethyl sulfoxide [periplasm] + Menaquinol 8 [cytosol] → Dimethyl sulfide [periplasm] + H2O [periplasm] + Menaquinone 8 [cytosol]. Dimethyl sulfoxide reductase (Menaquinol), periplasmatic, no gene assigned.
- 2 H+ [cytosol] + Menaquinol 8 [cytosol] + Nitrate [cytosol] → H2O [cytosol] + 2 H+ [periplasm] + Menaquinone 8 [cytosol] + Nitrite [cytosol]. Nitrate reductase (Menaquinol-8), periplasmatic, no gene assigned.
- Menaquinol 8 [cytosol] + Nitrate [periplasm] → H2O [periplasm] + Menaquinone 8 [cytosol] + Nitrite [periplasm]. Respiratory nitrate reductase, periplasmic (Menaquinol), periplasmatic, no gene assigned.
- 2 H+ [periplasm] + Nitrite [periplasm] + 3 Ubiquinol-8 [cytosol] → 2 H2O [periplasm] + Ammonium [periplasm] + 3 Ubiquinone-8 [cytosol]. Ammonia-forming cytochrome c nitrite reductase, periplasmic (Ubiquinol), periplasmatic, no gene assigned.
- H+ + Menaquinol 8 + Trimethylamine N-oxide → H2O + Menaquinone 8 + trimethylamine in the cytosol. Trimethylamine N-oxide reductase (menaquinol 8) (EC 1.6.6.9), encoded by (SA61_RS13575 or SA61_RS08765) and (SA61_RS13580 or SA61_RS08760) and (SA61_RS08755 or SA61_RS24925 or SA61_RS13585).
- H+ [periplasm] + Menaquinol 8 [cytosol] + Trimethylamine N-oxide [periplasm] → H2O [periplasm] + Menaquinone 8 [cytosol] + trimethylamine [periplasm]. Trimethylamine N-oxide reductase menaquinol 8 (extracellular) irreversible, periplasmatic, no gene assigned.
- 2-Demethylmenaquinol 8 [cytosol] + H+ [periplasm] + Trimethylamine N-oxide [periplasm] ⇌ 2-Demethylmenaquinone 8 [cytosol] + H2O [periplasm] + trimethylamine [periplasm]. Trimethylamine N-oxide reductase demethylmenaquinol 8 (extracellular), periplasmatic, no gene assigned.
- 2-Demethylmenaquinone 8 + Hydrogen → 2-Demethylmenaquinol 8 in the cytosol. Hydrogenase (Demethylmenaquinone-8: 2 protons) (EC 1.12.99.6), encoded by (SA61_RS11060 or SA61_RS12015) and (SA61_RS15425 or SA61_RS11075).
- 2-Demethylmenaquinol 8 + Dimethyl sulfoxide → 2-Demethylmenaquinone 8 + Dimethyl sulfide + H2O in the cytosol. Dimethyl sulfoxide reductase (Demethylmenaquinol 8) (EC 1.8.5.3), encoded by (SA61_RS08755 or SA61_RS24925 or SA61_RS13585) and (SA61_RS13580 or SA61_RS08760) and (SA61_RS08765 or SA61_RS13575).
- 2-Demethylmenaquinone 8 + H+ + NADH → 2-Demethylmenaquinol 8 + NAD+ in the cytosol. NADH dehydrogenase (demethylmenaquinone-8 & 0 protons) (EC 1.6.5.3), encoded by SA61_RS21130 or WP_000211053.1.
- 2-Demethylmenaquinol 8 [cytosol] + Dimethyl sulfoxide [periplasm] → 2-Demethylmenaquinone 8 [cytosol] + Dimethyl sulfide [periplasm] + H2O [periplasm]. Dimethyl sulfoxide reductase (2-demethylmenaquinone), periplasmatic, no gene assigned.
- 2-Demethylmenaquinol 8 + H+ + Trimethylamine N-oxide → 2-Demethylmenaquinone 8 + H2O + trimethylamine in the cytosol. Trimethylamine N-oxide reductase (demethylmenaquinol 8) (EC 1.6.6.9), encoded by (SA61_RS13575 or SA61_RS08765) and (SA61_RS08755 or SA61_RS13585 or SA61_RS24925) and (SA61_RS13580 or SA61_RS08760).
- Glycerol 3-phosphate + Chinone ⇌ Dihydroxyacetone phosphate + Hydroquinone in the cytosol. sn-glycerol 3-phosphate:quinone oxidoreductase, encoded by WP_000448178.1.